Path2Models BMID000000141393: Nitrotoluene degradation
Organism: Acidobacterium capsulatum (strain ATCC 51196 / DSM 11244 / JCM 7670)
4 reactions and 3 genes.
The model assigns no subsystems; reactions are grouped by the KEGG pathway of their KEGG reaction, so a group may be only a fragment of its pathway. Arrows are two-way because the pipeline did not curate directions.

1. R08034 (MNXR17778_i), EC 1.12.7.2, 1.12.99.6, 1.2.7.1, 1.2.7.4, 1.2.99.2, 2.1.1.245
   2,4-Diamino-6-nitrotoluene <-> 2,4-Diamino-6-hydroxylaminotoluene  (intracellular)
   Genes: ACP_3052 or ACP_3053

2. R08042 (MNXR17785_i), EC 1.-.-.-
   H2O + 2-hydroxylamino-4,6-dinitrotoluene + 2 NAD(+) <-> 2 H(+) + 2 NADH(2-) + 2,4,6-trinitrotoluene  (intracellular)
   Genes: ACP_1283

3. R08017 (MNXR17762_i), EC 1.-.-.-
   2 H(+) + 2 NADH(2-) + 2,4,6-trinitrotoluene <-> 4-hydroxylamino-2,6-dinitrotoluene + H2O + 2 NAD(+)  (intracellular)
   Genes: ACP_1283

4. R08014 (MNXR8970_i), EC 1.-.-.-, 1.7.1.-
   2 H(+) + 2,4,6-trinitrotoluene + 2 NADPH <-> 4-hydroxylamino-2,6-dinitrotoluene + H2O + 2 NADP(+)  (intracellular)
   Genes: ACP_1283

Genes: ACP_3052, ACP_3053, ACP_1283